Novobiocin biosynthesis in Anaerobaculum mobile (strain ATCC BAA-54 / DSM 13181 / NGA)
Subsystem of Path2Models BMID000000142336, a genome-scale metabolic model of Anaerobaculum mobile (strain ATCC BAA-54 / DSM 13181 / NGA). It holds 2 reactions and 4 genes.
The model assigns no subsystems; reactions are grouped by the KEGG pathway of their KEGG reaction, so a group may be only a fragment of its pathway. Arrows are two-way because the pipeline did not curate directions.

1. L-tyrosine:2-oxoglutarate aminotransferase, EC 2.6.1.1, 2.6.1.5, 2.6.1.57, 2.6.1.9
   2-oxoglutarate + L-tyrosine zwitterion <=> 3-(4-hydroxyphenyl)pyruvate + L-glutamate  (intracellular)
   Genes: Anamo_1416 or Anamo_0762 or Anamo_0834

2. Prephenate:NAD+ oxidoreductase(decarboxylating), EC 1.3.1.12, 1.3.1.43, 1.3.1.52
   prephenate + NAD(+) <=> NADH(2-) + CO(2) + 3-(4-hydroxyphenyl)pyruvate  (intracellular)
   Genes: Anamo_1984

Genes: Anamo_1416, Anamo_0762, Anamo_0834, Anamo_1984